Cyanoamino acid metabolism - Brevibacterium sp. JSBI002
KEGG pathway brej00460
Organism: Brevibacterium sp. JSBI002 (Prokaryotes > Bacteria > Actinomycetota > Brevibacterium)
Genes are placed on KEGG's reference pathway by orthology. The organism may not use every step.
Only part of this genome's gene assignments is listed here.
Class: Metabolism > Metabolism of other amino acids

## Reactions
* Dhurrin => (S)-4-Hydroxymandelonitrile. Dhurrin + H2O <=> (S)-4-Hydroxymandelonitrile + beta-D-Glucose (R10035, EC 3.2.1.21). Catalysed by beta-glucosidase: LJ362_07760.
* Prunasin => Mandelonitrile. Prunasin + H2O <=> Mandelonitrile + D-Glucose (R02558, EC 3.2.1.21). Catalysed by beta-glucosidase: LJ362_07760.
* Amygdalin => Prunasin. Prunasin + D-Glucose <=> Amygdalin + H2O (R02985, EC 3.2.1.21). Catalysed by beta-glucosidase: LJ362_07760.
* Lotaustralin => (2R)-2-Hydroxy-2-methylbutanenitrile. Lotaustralin + H2O <=> (2R)-2-Hydroxy-2-methylbutanenitrile + beta-D-Glucose (R10039, EC 3.2.1.21). Catalysed by beta-glucosidase: LJ362_07760.
* Linamarin => Acetone cyanohydrin. Linamarin + H2O <=> Acetone cyanohydrin + beta-D-Glucose (R10040, EC 3.2.1.21). Catalysed by beta-glucosidase: LJ362_07760.
